Terpenoid backbone biosynthesis in Pseudomonas aeruginosa PA45
Subsystem of AGORA2 Pseudomonas aeruginosa PA45, a genome-scale metabolic model of Pseudomonas aeruginosa PA45, version 2.01. It holds 17 reactions and 14 genes.
Reactions are grouped by the subsystem they have in other AGORA2 strains.

reaction | equation | compartment | EC | gene rule | PMID
1-deoxy-D-xylulose 5-phosphate synthase | Glyceraldehyde 3-phosphate + H+ + Pyruvate => CO2 + 1-deoxy-D-xylulose 5-phosphate | cytoplasm | 4.1.3.37 | 1295076.3.3363.peg | -
1-deoxy-D-xylulose reductoisomerase, reversible | 1-deoxy-D-xylulose 5-phosphate + H+ + NADPH <=> 2-C-methyl-D-erythritol 4-phosphate + NADP+ | cytoplasm | 1.1.1.267 | H734_RS14620 or WP_003113864.1 | -
2-C-methyl-D-erythritol 4-phosphate cytidylyltransferase | 2-C-methyl-D-erythritol 4-phosphate + CTP + H+ => 4-(cytidine 5-diphospho)-2-C-methyl-D-erythritol + Diphosphate | cytoplasm | 2.7.7.60 | H734_RS14535 or WP_003092359.1 | -
4-(cytidine 5-diphospho)-2-C-methyl-D-erythritol kinase | 4-(cytidine 5-diphospho)-2-C-methyl-D-erythritol + ATP => 2-phospho-4-(cytidine 5-diphospho)-2-C-methyl-D-erythritol + ADP + H+ | cytoplasm | 2.7.1.148 | H734_RS22140 | -
2-C-methyl-D-erythritol 2,4-cyclodiphosphate synthase | 2-phospho-4-(cytidine 5-diphospho)-2-C-methyl-D-erythritol => 2-C-methyl-D-erythritol 2,4-cyclodiphosphate + CMP | cytoplasm | 4.6.1.12 | WP_003453631.1 or H734_RS14505 | -
2C-methyl-D-erythritol 2,4 cyclodiphosphate dehydratase | 2-C-methyl-D-erythritol 2,4-cyclodiphosphate + NADH => 1-hydroxy-2-methyl-2-(E)-butenyl 4-diphosphate + H2O + NAD+ | cytoplasm | 1.17.7.1 | H734_RS15425 | -
1-hydroxy-2-methyl-2-(E)-butenyl 4-diphosphate reductase (dmpp) | 1-hydroxy-2-methyl-2-(E)-butenyl 4-diphosphate + H+ + NADH => Dimethylallyl diphosphate + H2O + NAD+ | cytoplasm | 1.17.1.2 | WP_003094724.1 or H734_RS21540 | -
Dimethylallyl-diphosphate:aspulvinone-E dimethylallyltransferase | Aspulvinone E + 2 Dimethylallyl diphosphate <=> Aspulvinone H + 2 Diphosphate | cytoplasm | - | H734_RS25730 | -
4-hydroxy-3-methylbut-2-enyl diphosphate reductase (NADP), reversible | 1-hydroxy-2-methyl-2-(E)-butenyl 4-diphosphate + H+ + NADPH <=> Dimethylallyl diphosphate + H2O + NADP+ | cytoplasm | 1.17.1.2 | H734_RS21540 or WP_003094724.1 | -
dimethylallyl-diphosphate:leachianone-G 2-dimethylallyltransferase | Dimethylallyl diphosphate + Leachianone G <=> Diphosphate + Sophoraflavanone G | cytoplasm | - | H734_RS23565 | -
1-hydroxy-2-methyl-2-(E)-butenyl 4-diphosphate reductase (ipdp) | 1-hydroxy-2-methyl-2-(E)-butenyl 4-diphosphate + H+ + NADH => H2O + Isopentenyl diphosphate + NAD+ | cytoplasm | 1.17.1.2 | H734_RS21540 or WP_003094724.1 | -
all-trans-Heptaprenyltransferase | all-trans-Heptaprenyl diphosphate + Isopentenyl diphosphate => all-trans-Octaprenyl diphosphate + Diphosphate | cytoplasm | 2.5.1.90 | - | -
trans-hexaprenyltranstransferase | all-trans-Hexaprenyl diphosphate + Isopentenyl diphosphate => all-trans-Heptaprenyl diphosphate + Diphosphate | cytoplasm | 2.5.1.30 | - | -
Hexaprenyl-pyrophosphate-synthase | Farnesyl diphosphate + 3 Isopentenyl diphosphate => all-trans-Hexaprenyl diphosphate + 3 Diphosphate | cytoplasm | 2.5.1.83 | - | -
isopentenyl-diphosphateNAD(P)+ oxidoreductase | 1-hydroxy-2-methyl-2-(E)-butenyl 4-diphosphate + H+ + NADPH => H2O + Isopentenyl diphosphate + NADP+ | cytoplasm | 1.17.1.2 | WP_003094724.1 or H734_RS21540 | -
S-prenyl-L-cysteine:oxygen oxidoreductase | H2O + O2 + Prenyl-L-cysteine => L-cysteine + Hydrogen peroxide + Prenal | cytoplasm | - | WP_003095789.1 | -
solanesyl-diphosphate:4-hydroxybenzoate nonaprenyltransferase | 4-hydroxybenzoate + all-trans-Nonaprenyl diphosphate; solanesyl diphosphate <=> Nonaprenyl-4-hydroxybenzoate + Diphosphate | cytoplasm | - | H734_RS25730 | -

Genes: H734_RS22140, H734_RS25730, WP_003094724.1, H734_RS21540, H734_RS14620, WP_003113864.1, 1295076.3.3363.peg, H734_RS23565, H734_RS15425, WP_003453631.1, H734_RS14505, H734_RS14535, WP_003092359.1, WP_003095789.1